BiGGr 562_19202: Oxidative Phosphorylation
Organism: Escherichia coli (genome 562.19202)
49 reactions and 94 genes.
The model file names no subsystems; reactions are grouped by the subsystem or pathway that their identifiers have in BiGG, VMH, KEGG or MetaCyc, so a group may be only a fragment of its pathway.

reaction | equation | compartment | EC | gene rule | PMID
glycerol-3-phosphate dehydrogenase (ubiquinone-8) | sn-glycerol 3-phosphate(2-) + ubiquinone-8 → glycerone phosphate(2-) + ubiquinol-8 | cytosol | - | (ABAFGPLL_01492 and ABAFGPLL_01493 and ABAFGPLL_01494) or ABAFGPLL_00339 | -
gamma-butyrobetainyl-CoA: carnitine CoA transferase | gamma-butyrobetainyl-CoA(3-) + (R)-carnitine ⇌ (R)-carnitinyl-CoA(3-) + 4-(trimethylammonio)butanoate | cytosol | 2.8.3.21 | ABAFGPLL_03841 | -
crotonobetainyl-CoA: carnitine CoA transferase | (R)-carnitine + (E)-4-(trimethylammonio)but-2-enoyl-CoA(3-) ⇌ (R)-carnitinyl-CoA(3-) + (E)-4-(trimethylammonio)but-2-enoate | cytosol | 2.8.3.21 | ABAFGPLL_03841 | -
Carnityl-CoA dehydratse | (R)-carnitinyl-CoA(3-) ⇌ (E)-4-(trimethylammonio)but-2-enoyl-CoA(3-) + H2O | cytosol | 4.2.1.149 | ABAFGPLL_03843 | -
carnitine-CoA racemase | (R)-carnitinyl-CoA(3-) ⇌ (S)-carnitinyl-CoA(3-) | cytosol | 5.1.1 | ABAFGPLL_03843 | -
Crotonobetaine-CoA Ligase | ATP(4-) + coenzyme A(4-) + (E)-4-(trimethylammonio)but-2-enoate → ADP(3-) + (E)-4-(trimethylammonio)but-2-enoyl-CoA(3-) + phosphate | cytosol | - | ABAFGPLL_03842 | -
ATP synthase (four protons for one ATP) (periplasm) | ADP(3-) [cytosol] + 4 hydron [periplasm] + phosphate [cytosol] ⇌ ATP(4-) [cytosol] + H2O [cytosol] + 3 hydron [cytosol] | several | 3.6.3.14 | (ABAFGPLL_00003 and ABAFGPLL_00011 and ABAFGPLL_00009 and ABAFGPLL_00007 and ABAFGPLL_00008 and ABAFGPLL_00010 and ABAFGPLL_00004 and ABAFGPLL_00006 and ABAFGPLL_00005) or (ABAFGPLL_00011 and ABAFGPLL_00009 and ABAFGPLL_00007 and ABAFGPLL_00008 and ABAFGPLL_00010 and ABAFGPLL_00004 and ABAFGPLL_00006 and ABAFGPLL_00005) | -
polyphosphate kinase | ATP(4-) + diphosphate(3-) → ADP(3-) + triphosphate(4-) | cytosol | - | ABAFGPLL_01260 | -
polyphosphate kinase | ATP(4-) + phosphate → ADP(3-) + diphosphate(3-) | cytosol | - | ABAFGPLL_01260 | -
D-Carnitine-CoA Ligase | ATP(4-) + coenzyme A(4-) + (S)-carnitine → ADP(3-) + (S)-carnitinyl-CoA(3-) + phosphate | cytosol | - | ABAFGPLL_03842 | -
Carnitine-CoA Ligase | ATP(4-) + coenzyme A(4-) + (R)-carnitine → ADP(3-) + (R)-carnitinyl-CoA(3-) + phosphate | cytosol | - | ABAFGPLL_03840 | -
NADH dehydrogenase (demethylmenaquinone-8 & 0 protons) | 2-demethylmenaquinone-8 + hydron + NADH(2-) → 2-demethylmenaquinol-8 + NAD(1-) | cytosol | - | ABAFGPLL_02756 or ABAFGPLL_02857 or ABAFGPLL_03833 or ABAFGPLL_00033 | -
Trimethylamine N-oxide reductase (demethylmenaquinol 8) | 2-demethylmenaquinol-8 + hydron + trimethylamine N-oxide → 2-demethylmenaquinone-8 + H2O + trimethylammonium | cytosol | - | ABAFGPLL_02967 and ABAFGPLL_02966 and ABAFGPLL_02968 | -
glycerol-3-phosphate dehydrogenase (demethylmenaquinone-8) | 2-demethylmenaquinone-8 + sn-glycerol 3-phosphate(2-) → 2-demethylmenaquinol-8 + glycerone phosphate(2-) | cytosol | 1.1.99.5 | ABAFGPLL_01492 and ABAFGPLL_01493 and ABAFGPLL_01494 | -
Dimethyl sulfoxide reductase (Demethylmenaquinol 8) | 2-demethylmenaquinol-8 + dimethyl sulfoxide → 2-demethylmenaquinone-8 + dimethyl sulfide + H2O | cytosol | - | ABAFGPLL_02967 and ABAFGPLL_02966 and ABAFGPLL_02968 | -
NADPH Quinone Reductase (2-Demethylmenaquinone-8) | 2-demethylmenaquinone-8 + hydron + NADPH(4-) → 2-demethylmenaquinol-8 + NADP(3-) | cytosol | - | ABAFGPLL_00727 | -
Trimethylamine N-oxide reductase (demethylmenaquinol 8) (periplasm) | 2-demethylmenaquinol-8 [cytosol] + hydron [periplasm] + trimethylamine N-oxide [periplasm] → 2-demethylmenaquinone-8 [cytosol] + H2O [periplasm] + trimethylammonium [periplasm] | several | - | (ABAFGPLL_02864 and ABAFGPLL_02865) or (ABAFGPLL_01833 and ABAFGPLL_01832) | -
Hydrogenase (Demethylmenaquinone-8: 2 protons) (periplasm) | 2-demethylmenaquinone-8 [cytosol] + dihydrogen [cytosol] + 2 hydron [cytosol] → 2-demethylmenaquinol-8 [cytosol] + 2 hydron [periplasm] | several | 1.18.99.1 | (ABAFGPLL_02887 and ABAFGPLL_02886 and ABAFGPLL_02888) or (ABAFGPLL_00755 and ABAFGPLL_00752 and ABAFGPLL_00753 and ABAFGPLL_00754) | -
Dimethyl sulfoxide reductase (Demethylmenaquinol 8) (periplasm) | 2-demethylmenaquinol-8 [cytosol] + dimethyl sulfoxide [periplasm] → 2-demethylmenaquinone-8 [cytosol] + dimethyl sulfide [periplasm] + H2O [periplasm] | several | - | ABAFGPLL_01833 and ABAFGPLL_01832 | -
NADH dehydrogenase (demethylmenaquinone-8 & 3 protons) (periplasm) | 2-demethylmenaquinone-8 [cytosol] + 4 hydron [cytosol] + NADH(2-) [cytosol] → 2-demethylmenaquinol-8 [cytosol] + 3 hydron [periplasm] + NAD(1-) [cytosol] | several | 1.6.5.3 | ABAFGPLL_01463 and ABAFGPLL_01465 and ABAFGPLL_01458 and ABAFGPLL_01460 and ABAFGPLL_01464 and ABAFGPLL_01454 and ABAFGPLL_01466 and ABAFGPLL_01455 and ABAFGPLL_01459 and ABAFGPLL_01461 and ABAFGPLL_01456 and ABAFGPLL_01462 and ABAFGPLL_01457 | -
NAD(P) transhydrogenase (periplasm) | 2 hydron [periplasm] + NADH(2-) [cytosol] + NADP(3-) [cytosol] → 2 hydron [cytosol] + NAD(1-) [cytosol] + NADPH(4-) [cytosol] | several | 1.6.1.1 | ABAFGPLL_02165 and ABAFGPLL_02164 | -
NADH dehydrogenase (menaquinone-8 & 0 protons) | hydron + menaquinone-8 + NADH(2-) → menaquinol-8 + NAD(1-) | cytosol | - | ABAFGPLL_02756 or ABAFGPLL_00033 or ABAFGPLL_03833 or ABAFGPLL_02857 | -
Dimethyl sulfoxide reductase (Menaquinol 8) | dimethyl sulfoxide + menaquinol-8 → dimethyl sulfide + H2O + menaquinone-8 | cytosol | - | (ABAFGPLL_02178 and ABAFGPLL_02177 and ABAFGPLL_02179 and ABAFGPLL_02180) or (ABAFGPLL_02967 and ABAFGPLL_02966 and ABAFGPLL_02968) | -
glycerol-3-phosphate dehydrogenase (menaquinone-8) | sn-glycerol 3-phosphate(2-) + menaquinone-8 → glycerone phosphate(2-) + menaquinol-8 | cytosol | - | ABAFGPLL_01492 and ABAFGPLL_01493 and ABAFGPLL_01494 | -
Trimethylamine N-oxide reductase (menaquinol 8) | hydron + menaquinol-8 + trimethylamine N-oxide → H2O + menaquinone-8 + trimethylammonium | cytosol | - | (ABAFGPLL_02967 and ABAFGPLL_02966 and ABAFGPLL_02968) or (ABAFGPLL_02178 and ABAFGPLL_02177 and ABAFGPLL_02179 and ABAFGPLL_02180) | -
Hydrogenase (menaquinone8: 2 protons) (periplasm) | dihydrogen [cytosol] + 2 hydron [cytosol] + menaquinone-8 [cytosol] → 2 hydron [periplasm] + menaquinol-8 [cytosol] | several | - | (ABAFGPLL_02887 and ABAFGPLL_02886 and ABAFGPLL_02888) or (ABAFGPLL_00755 and ABAFGPLL_00752 and ABAFGPLL_00753 and ABAFGPLL_00754) | -
Trimethylamine N-oxide reductase (menaquinol 8) (periplasm) | hydron [periplasm] + menaquinol-8 [cytosol] + trimethylamine N-oxide [periplasm] → H2O [periplasm] + menaquinone-8 [cytosol] + trimethylammonium [periplasm] | several | - | (ABAFGPLL_02864 and ABAFGPLL_02865) or (ABAFGPLL_01833 and ABAFGPLL_01832) | -
L-Lactate dehydrogenase (menaquinone) | (S)-lactate + menaquinone-8 → menaquinol-8 + pyruvate | cytosol | 1.1.2.3 | (ABAFGPLL_03530 and ABAFGPLL_03528 and ABAFGPLL_03529) or ABAFGPLL_00139 | -
Dimethyl sulfoxide reductase (Menaquinol 8) (periplasm) | dimethyl sulfoxide [periplasm] + menaquinol-8 [cytosol] → dimethyl sulfide [periplasm] + H2O [periplasm] + menaquinone-8 [cytosol] | several | - | ABAFGPLL_01833 and ABAFGPLL_01832 | -
NADPH Quinone Reductase (Menaquinone-8) | hydron + menaquinone-8 + NADPH(4-) → menaquinol-8 + NADP(3-) | cytosol | - | ABAFGPLL_00727 | -
cytochrome oxidase bd (menaquinol-8: 2 protons) (periplasm) | 2 hydron [cytosol] + menaquinol-8 [cytosol] + 0.5 dioxygen [cytosol] → H2O [cytosol] + 2 hydron [periplasm] + menaquinone-8 [cytosol] | several | - | ABAFGPLL_02882 and ABAFGPLL_02881 | -
NADH dehydrogenase (menaquinone-8 & 3 protons) (periplasm) | 4 hydron [cytosol] + menaquinone-8 [cytosol] + NADH(2-) [cytosol] → 3 hydron [periplasm] + menaquinol-8 [cytosol] + NAD(1-) [cytosol] | several | 1.6.5.3 | ABAFGPLL_01463 and ABAFGPLL_01465 and ABAFGPLL_01458 and ABAFGPLL_01460 and ABAFGPLL_01464 and ABAFGPLL_01454 and ABAFGPLL_01466 and ABAFGPLL_01455 and ABAFGPLL_01459 and ABAFGPLL_01461 and ABAFGPLL_01456 and ABAFGPLL_01462 and ABAFGPLL_01457 | -
quinol monooxygenase (menaquinol 8) | menaquinol-8 + 2 dioxygen → 2 hydron + menaquinone-8 + 2 superoxide | cytosol | - | ABAFGPLL_00726 | -
nitrite Reductase (NADH) | 5 hydron + 3 NADH(2-) + nitrite → 2 H2O + 3 NAD(1-) + ammonium | cytosol | 1.7.1.15, 1.7.1.4 | ABAFGPLL_00401 and ABAFGPLL_00402 | -
NAD transhydrogenase | NAD(1-) + NADPH(4-) → NADH(2-) + NADP(3-) | cytosol | 1.6.1.1, 1.6.1.2, 1.6.1.3 | ABAFGPLL_04307 | -
NADH dehydrogenase (ubiquinone-8 ) | hydron + NADH(2-) + ubiquinone-8 → NAD(1-) + ubiquinol-8 | cytosol | - | ABAFGPLL_02756 or ABAFGPLL_03833 or ABAFGPLL_00033 or ABAFGPLL_02857 | -
NADH dehydrogenase (ubiquinone-8 & 3 protons) (periplasm) | 4 hydron [cytosol] + NADH(2-) [cytosol] + ubiquinone-8 [cytosol] → 3 hydron [periplasm] + NAD(1-) [cytosol] + ubiquinol-8 [cytosol] | several | 1.6.5.3 | ABAFGPLL_00888 | -
cytochrome oxidase bd (ubiquinol-8: 2 protons) (periplasm) | 2 hydron [cytosol] + 0.5 dioxygen [cytosol] + ubiquinol-8 [cytosol] → H2O [cytosol] + 2 hydron [periplasm] + ubiquinone-8 [cytosol] | several | - | (ABAFGPLL_02882 and ABAFGPLL_02881) or (ABAFGPLL_03133 and ABAFGPLL_03134 and ABAFGPLL_03132) | -
NADPH Quinone Reductase (Ubiquinone-8) | hydron + NADPH(4-) + ubiquinone-8 → NADP(3-) + ubiquinol-8 | cytosol | - | ABAFGPLL_00727 | -
hydrogenase (ubiquinone-8: 2 protons) (periplasm) | dihydrogen [cytosol] + 2 hydron [cytosol] + ubiquinone-8 [cytosol] → 2 hydron [periplasm] + ubiquinol-8 [cytosol] | several | - | (ABAFGPLL_02887 and ABAFGPLL_02886 and ABAFGPLL_02888) or (ABAFGPLL_00755 and ABAFGPLL_00752 and ABAFGPLL_00753 and ABAFGPLL_00754) or (ABAFGPLL_01066 and ABAFGPLL_01065 and ABAFGPLL_01064 and ABAFGPLL_01068 and ABAFGPLL_01067 and ABAFGPLL_01069) | -
cytochrome oxidase bo3 (ubiquinol-8: 4 protons) (periplasm) | 4 hydron [cytosol] + 0.5 dioxygen [cytosol] + ubiquinol-8 [cytosol] → H2O [cytosol] + 4 hydron [periplasm] + ubiquinone-8 [cytosol] | several | - | ABAFGPLL_03401 and ABAFGPLL_03402 and ABAFGPLL_03404 and ABAFGPLL_03403 | -
formate dehydrogenase (quinone-8) (periplasm) | formate [periplasm] + 2 hydron [cytosol] + ubiquinone-8 [cytosol] → CO2 [periplasm] + hydron [periplasm] + ubiquinol-8 [cytosol] | several | - | (ABAFGPLL_04382 and ABAFGPLL_04380 and ABAFGPLL_04383) or (ABAFGPLL_02317 and ABAFGPLL_02314 and ABAFGPLL_02315) | -
Formate Dehydrogenase (menaquinone-8) (periplasm) | formate [periplasm] + 2 hydron [cytosol] + menaquinone-8 [cytosol] → CO2 [periplasm] + hydron [periplasm] + menaquinol-8 [cytosol] | several | - | (ABAFGPLL_02317 and ABAFGPLL_02314 and ABAFGPLL_02315) or (ABAFGPLL_04382 and ABAFGPLL_04380 and ABAFGPLL_04383) | -
pyruvate oxidase | H2O + pyruvate + ubiquinone-8 → acetate + CO2 + ubiquinol-8 | cytosol | - | ABAFGPLL_02991 | -
Glucose dehydrogenase (ubiquinone-8 as acceptor) (periplasm) | D-glucopyranose [periplasm] + H2O [periplasm] + ubiquinone-8 [cytosol] → D-gluconate [periplasm] + hydron [periplasm] + ubiquinol-8 [cytosol] | several | - | ABAFGPLL_03760 or ABAFGPLL_03025 | -
L-Lactate dehydrogenase (ubiquinone) | (S)-lactate + ubiquinone-8 → pyruvate + ubiquinol-8 | cytosol | 1.1.2.3 | (ABAFGPLL_03528 and ABAFGPLL_03530 and ABAFGPLL_03529) or ABAFGPLL_00139 | -
D-lactate dehydrogenase | (R)-lactate + ubiquinone-8 → pyruvate + ubiquinol-8 | cytosol | - | ABAFGPLL_01595 | -
quinol monooxygenase (Ubiquinol-8) | 2 dioxygen + ubiquinol-8 → 2 hydron + 2 superoxide + ubiquinone-8 | cytosol | - | ABAFGPLL_00726 | -
succinate dehydrogenase (irreversible) | ubiquinone-8 + succinate(2-) → fumarate(2-) + ubiquinol-8 | cytosol | - | ABAFGPLL_03145 and ABAFGPLL_03144 and ABAFGPLL_03143 and ABAFGPLL_03142 | -

Genes: ABAFGPLL_01492, ABAFGPLL_01493, ABAFGPLL_01494, ABAFGPLL_00339, ABAFGPLL_02991, ABAFGPLL_02756, ABAFGPLL_02857, ABAFGPLL_03833, ABAFGPLL_00033, ABAFGPLL_02178, ABAFGPLL_02177, ABAFGPLL_02179, ABAFGPLL_02180, ABAFGPLL_02967, ABAFGPLL_02966, ABAFGPLL_02968, ABAFGPLL_03841, ABAFGPLL_03843, ABAFGPLL_04307, ABAFGPLL_00401, ABAFGPLL_00402, ABAFGPLL_02165, ABAFGPLL_02164, ABAFGPLL_02864, ABAFGPLL_02865, ABAFGPLL_01833, ABAFGPLL_01832, ABAFGPLL_00003, ABAFGPLL_00011, ABAFGPLL_00009, ABAFGPLL_00007, ABAFGPLL_00008, ABAFGPLL_00010, ABAFGPLL_00004, ABAFGPLL_00006, ABAFGPLL_00005, ABAFGPLL_03760, ABAFGPLL_03025, ABAFGPLL_02887, ABAFGPLL_02886, ABAFGPLL_02888, ABAFGPLL_00755, ABAFGPLL_00752, ABAFGPLL_00753, ABAFGPLL_00754, ABAFGPLL_02882, ABAFGPLL_02881, ABAFGPLL_03133, ABAFGPLL_03134, ABAFGPLL_03132, ABAFGPLL_03530, ABAFGPLL_03528, ABAFGPLL_03529, ABAFGPLL_00139, ABAFGPLL_00727, ABAFGPLL_01260, ABAFGPLL_01595, ABAFGPLL_00726, ABAFGPLL_01066, ABAFGPLL_01065, ABAFGPLL_01064, ABAFGPLL_01068, ABAFGPLL_01067, ABAFGPLL_01069, ABAFGPLL_03401, ABAFGPLL_03402, ABAFGPLL_03404, ABAFGPLL_03403, ABAFGPLL_03145, ABAFGPLL_03144, ABAFGPLL_03143, ABAFGPLL_03142, ABAFGPLL_00888, ABAFGPLL_01463, ABAFGPLL_01465, ABAFGPLL_01458, ABAFGPLL_01460, ABAFGPLL_01464, ABAFGPLL_01454, ABAFGPLL_01466, ABAFGPLL_01455, ABAFGPLL_01459, ABAFGPLL_01461, ABAFGPLL_01456, ABAFGPLL_01462, ABAFGPLL_01457, ABAFGPLL_03842, ABAFGPLL_03840, ABAFGPLL_04382, ABAFGPLL_04380, ABAFGPLL_04383, ABAFGPLL_02317, ABAFGPLL_02314, ABAFGPLL_02315